One subsystem of SRR9222281.asm1 (Gibbons-Lab/2021_microbiome_course_data), a genome-scale metabolic model of an organism or community that the file does not name: 24 reactions and 42 genes.
The model file names no subsystems; reactions are grouped by the subsystem or pathway that their identifiers have in BiGG, VMH, KEGG or MetaCyc, so a group may be only a fragment of its pathway.

- (S)-3-Hydroxyisobutyryl-CoA + H2O -> 3-Hydroxy-2-methylpropanoate + CoA + H+ in the cytosol. 3-hydroxyisobutyryl-CoA hydrolase (EC 3.1.2.4), no gene assigned.
- 3-Hydroxy-2-methylpropanoate + NAD+ -> H+ + (S)-Methylmalonate semialdehyde + NADH in the cytosol. 3-hydroxyisobutyrate dehydrogenase (EC 1.1.1.35), encoded by k141_481_112.
- (R)-2,3-Dihydroxy-3-methylbutanoate -> 3-Methyl-2-oxobutanoate + H2O in the cytosol. Dihydroxy-acid dehydratase (2,3-dihydroxy-3-methylbutanoate) (EC 4.2.1.9), encoded by k141_130_2 or k141_1527_75 or k141_2288_244.
- 3-Methyl-2-oxobutanoate + Acetyl-CoA + H2O -> 3-Carboxy-3-hydroxy-4-methylpentanoate + CoA + H+ in the cytosol. 2-isopropylmalate synthase (EC 2.3.3.13), encoded by k141_1507_1 or k141_1585_102 or k141_2381_3.
- 2-Isopropylmaleate + H2O <-> 3-Carboxy-3-hydroxy-4-methylpentanoate in the cytosol. 2-isopropylmalate hydratase (EC 4.2.1.33), encoded by k141_1585_100 or k141_1585_99 or (k141_1122_2 and k141_1585_99) or (k141_1122_3 and k141_1585_100) or (k141_1122_3 and k141_1585_99) or (k141_1585_100 and k141_1585_99).
- 2-Oxoglutarate + L-Valine <-> 3-Methyl-2-oxobutanoate + L-Glutamate in the cytosol. Valine transaminase (EC 2.6.1.42, 2.6.1.6), encoded by k141_1527_76 or k141_632_2 or k141_937_1.
- 3-Methyl-2-oxobutanoate + L-Alanine <-> Pyruvate + L-Valine in the cytosol. Valine-pyruvate aminotransferase (EC 2.6.1.66), encoded by k141_492_27 or k141_859_3.
- 2-Oxobutanoate + H+ + Pyruvate -> (S)-2-Aceto-2-hydroxybutanoate + CO2 in the cytosol. 2-aceto-2-hydroxybutanoate synthase (EC 2.2.1.6), encoded by k141_1527_78 or k141_1585_104 or k141_1585_105 or k141_2025_115 or k141_377_2 or (k141_115_7 and k141_115_8) or (k141_1527_77 and k141_1527_78) or (k141_1527_78 and k141_1585_105) or (k141_1585_104 and k141_1585_105) or (k141_1585_104 and k141_377_2) or (k141_1585_105 and k141_1799_1) or (k141_1585_105 and k141_2025_115) or (k141_1585_105 and k141_2412_77) or (k141_1799_1 and k141_377_2).
- (S)-2-Aceto-2-hydroxybutanoate + H+ + NADPH <-> (R)-2,3-Dihydroxy-3-methylpentanoate + NADP+ in the cytosol. Ketol-acid reductoisomerase (2-Acetolactate) (EC 1.1.1.86), encoded by k141_1346_1 or k141_1527_72.
- (R)-2,3-Dihydroxy-3-methylpentanoate -> (S)-3-Methyl-2-oxopentanoate + H2O in the cytosol. Dihydroxy-acid dehydratase (2,3-dihydroxy-3-methylpentanoate) (EC 4.2.1.9), encoded by k141_130_2 or k141_1527_75 or k141_2288_244.
- 2-Oxoglutarate + L-Isoleucine <-> (S)-3-Methyl-2-oxopentanoate + L-Glutamate in the cytosol. Isoleucine transaminase (EC 2.6.1.42), encoded by k141_1527_76 or k141_937_1.
- 2-Oxoglutarate + L-Leucine <-> 4-Methyl-2-oxopentanoate + L-Glutamate in the cytosol. Leucine transaminase (EC 2.6.1.42, 2.6.1.6, 2.6.1.67), encoded by k141_1527_76 or k141_937_1.
- 4-Methyl-2-oxopentanoate + L-Glutamate -> 2-Oxoglutarate + L-Leucine in the cytosol. Leucine transaminase (irreversible) (EC 2.6.1.42, 2.6.1.6, 2.6.1.67), encoded by k141_1527_76 or k141_2128_48.
- H+ + 2 Pyruvate -> (S)-2-Acetolactate + CO2 in the cytosol. Acetolactate synthase (EC 2.2.1.6), encoded by k141_1527_74 or k141_1527_78 or k141_1585_104 or k141_1585_105 or k141_2025_115 or k141_377_2 or (k141_115_7 and k141_115_8) or (k141_1527_77 and k141_1527_78) or (k141_1527_78 and k141_1585_105) or (k141_1585_104 and k141_1585_105) or (k141_1585_104 and k141_377_2) or (k141_1585_105 and k141_1799_1) or (k141_1585_105 and k141_2412_77) or (k141_1799_1 and k141_377_2).
- (R)-2,3-Dihydroxy-3-methylbutanoate + NADP+ <-> (S)-2-Acetolactate + H+ + NADPH in the cytosol. Ketol-acid reductoisomerase (2,3-dihydroxy-3-methylbutanoate) (EC 1.1.1.383, 1.1.1.86), encoded by k141_1346_1 or k141_1527_72.
- 2 methylbutyraldehyde + NADH <-> H+ + Isobutanol + NAD+ in the cytosol. IBHH, encoded by k141_261_22 or k141_492_45.
- 3-Carboxy-2-hydroxy-4-methylpentanoate + NAD+ -> 3-Carboxy-4-methyl-2-oxopentanoate + H+ + NADH in the cytosol. 3-isopropylmalate dehydrogenase (EC 1.1.1.85), encoded by k141_1585_101 or k141_2288_188 or k141_236_13.
- 3-Carboxy-4-methyl-2-oxopentanoate + H+ -> 4-Methyl-2-oxopentanoate + CO2 in the cytosol. 2-Oxo-4-methyl-3-carboxypentanoate decarboxylation (EC 1.1.1.85), encoded by k141_1585_101 or k141_236_13 (can also be spontaneous).
- 3-Carboxy-2-hydroxy-4-methylpentanoate <-> 2-Isopropylmaleate + H2O in the cytosol. 3-isopropylmalate dehydratase (EC 4.2.1.33), encoded by k141_1585_100 or (k141_1122_2 and k141_1585_99) or (k141_1122_3 and k141_1585_100) or (k141_1122_3 and k141_1585_99) or (k141_1585_100 and k141_1585_99).
- 3-Methylbutanoic acid + ATP + CoA -> AMP + Isovaleryl-CoA + Diphosphate in the cytosol. Isovaleryl CoA synthetase, encoded by k141_2053_2.
- FAD + 2-methylbutanoyl-CoA -> Trans-2-Methylbut-2-enoyl-CoA + FADH2 + 4 H+ in the cytosol. MB2CFO, encoded by k141_2600_1.
- 2-Methyl-3-oxopropanoate + CoA + NAD+ -> CO2 + NADH + Propanoyl-CoA in the cytosol. Methylmalonate semialdehyde dehydrogenase (EC 1.2.1.27), encoded by k141_2025_53.
- L-Threonine -> 2-Oxobutanoate + Ammonium in the cytosol. L-threonine deaminase (EC 4.3.1.19), encoded by k141_1483_204 or k141_1527_74 or k141_1585_104 or k141_1585_105 or k141_1748_1 or k141_2288_203 or k141_481_106.
- 2-Oxobutanoate + Hydroxy ethyl Thiamin diphosphate -> (S)-2-Aceto-2-hydroxybutanoate + Thiamine diphosphate in the cytosol. Isoleucine biosynthesi step i, encoded by (k141_115_7 and k141_115_8) or (k141_1527_77 and k141_1527_78) or (k141_1585_104 and k141_1585_105).

Genes: k141_1527_78, k141_1585_104, k141_1585_105, k141_2025_115, k141_377_2, k141_115_7, k141_115_8, k141_1527_77, k141_1799_1, k141_2412_77, k141_1527_74, k141_130_2, k141_1527_75, k141_2288_244, k141_481_112, k141_261_22, k141_492_45, k141_1527_76, k141_937_1, k141_1585_101, k141_2288_188, k141_236_13, k141_1585_100, k141_1122_2, k141_1585_99, k141_1122_3, k141_1507_1, k141_1585_102, k141_2381_3, k141_2053_2, k141_1346_1, k141_1527_72, k141_2128_48, k141_2600_1, k141_2025_53, k141_1483_204, k141_1748_1, k141_2288_203, k141_481_106, k141_632_2, k141_492_27, k141_859_3

Subsystem: Valine, leucine, and isoleucine metabolism